One subsystem of 568813.3 (emmamglass/PATHGENN), a genome-scale metabolic model of Streptococcus suis SC84: 7 reactions and 7 genes.
The model file names no subsystems; reactions are grouped by the subsystem or pathway that their identifiers have in BiGG, VMH, KEGG or MetaCyc, so a group may be only a fragment of its pathway.
The model names genes by KEGG entries, such as lagg:B0E33_10030. These are probably homologs, not this organism's own genes.

- Indole-3-acetamide + H2O → Indoleacetate + NH3 in the cytosol. Indole Acetamide Hydrolase (EC 3.5.1.4), encoded by lagg:B0E33_10030 or ssb:SSUBM407_0274 or vei:Veis_0353.
- o-Aminomuconate + H2O → 4-Oxalocrotonate + NH3 in the cytosol. 2-Aminomuconate Aminohydrolase (EC 3.5.99.5), encoded by mmai:sS8_3505.
- Serotonin + Acetyl-CoA → N-Acetylserotonin + CoA + H+ in the cytosol. Acetyl-CoA:aralkylamine N-acetyltransferase (EC 2.3.1.87), encoded by dto:TOL2_C19160.
- N-Formylkynurenine + H2O ⇌ L-Kynurenine + Formate + H+ in the cytosol. Arylformamidase (EC 3.5.1.9), encoded by smu:SMU_1172c.
- 5-Hydroxy-N-formylkynurenine + H2O ⇌ 5-Hydroxykynurenine + Formate + H+ in the cytosol. Aryl-formylamine amidohydrolase (EC 3.5.1.9), encoded by smu:SMU_1172c.
- Formylanthranilate + H2O ⇌ Anthranilate + Formate + H+ in the cytosol. N-Formylanthranilate amidohydrolase (EC 3.5.1.9), encoded by smu:SMU_1172c.
- 2 3-Hydroxyanthranilate + 4 O2 → 2 O2- + Cinnavalininate + 2 H2O2 + 2 H+ in the cytosol. Hydorogen-peroxide:hydrogen-peroxide oxidoreductase (EC 1.11.1.21, 1.11.1.6), encoded by rsa:RSal33209_0845.

Genes: lagg:B0E33_10030, ssb:SSUBM407_0274, vei:Veis_0353, mmai:sS8_3505, dto:TOL2_C19160, smu:SMU_1172c, rsa:RSal33209_0845

Subsystem: Tryptophan metabolism